Pathway: Taurine and hypotaurine metabolism - Leifsonia sp. ZF2019
KEGG pathway leiz00430
Organism: Leifsonia sp. ZF2019 (Prokaryotes > Bacteria > Actinomycetota > Leifsonia)
The steps and any description are KEGG's general ones. This genome's genes are matched to them by orthology.
Only part of this genome's gene assignments is listed here.
Class: Metabolism > Metabolism of other amino acids

Reactions
- Acetyl-CoA <=> Acetyl phosphate. Acetyl-CoA + Orthophosphate <=> CoA + Acetyl phosphate (R00230, EC 2.3.1.8). Catalysed by phosphate acetyltransferase: pta (IT072_05115).
- L-Cysteate => Taurine. L-Cysteate <=> Taurine + CO2 (R01682, EC 4.1.1.15). Catalysed by glutamate decarboxylase: IT072_17260.
- L-Alanine <=> Pyruvate. L-Alanine + NAD+ + H2O <=> Pyruvate + Ammonia + NADH + H+ (R00396, EC 1.4.1.1). Catalysed by alanine dehydrogenase: ald (IT072_10130).
- 3-Sulfino-L-alanine => Hypotaurine. 3-Sulfino-L-alanine <=> Hypotaurine + CO2 (R02466, EC 4.1.1.15). Catalysed by glutamate decarboxylase: IT072_17260.

Modules complete in this genome
- Phosphate acetyltransferase-acetate kinase pathway, acetyl-CoA => acetate (M00579)
